One subsystem of SRR9220185.asm1 (Gibbons-Lab/2021_microbiome_course_data), a genome-scale metabolic model of an organism or community that the file does not name: 20 reactions and 9 genes.
The model file names no subsystems; reactions are grouped by the subsystem or pathway that their identifiers have in BiGG, VMH, KEGG or MetaCyc, so a group may be only a fragment of its pathway.

1. Acyl CoA dehydrogenase  isobutyryl CoA, EC 1.3.99.2
   2 Isobutyryl-CoA + O2 → 2 2-Methylprop-2-enoyl-CoA + 2 H2O  (cytosol)

2. 3-hydroxyisobutyrate dehydrogenase, EC 1.1.1.35
   3-Hydroxy-2-methylpropanoate + NAD+ → H+ + (S)-Methylmalonate semialdehyde + NADH  (cytosol)
   Genes: k141_113_50

3. IBHH
   2 methylbutyraldehyde + NADH ⇌ H+ + Isobutanol + NAD+  (cytosol)
   Genes: k141_68_11

4. Isoleucine transaminase, EC 2.6.1.42
   2-Oxoglutarate + L-Isoleucine ⇌ (S)-3-Methyl-2-oxopentanoate + L-Glutamate  (cytosol)
   Genes: k141_21_8 or k141_25_4

5. Leucine transaminase, EC 2.6.1.42, 2.6.1.6, 2.6.1.67
   2-Oxoglutarate + L-Leucine ⇌ 4-Methyl-2-oxopentanoate + L-Glutamate  (cytosol)
   Genes: k141_21_8 or k141_25_4

6. Valine transaminase, EC 2.6.1.42, 2.6.1.6
   2-Oxoglutarate + L-Valine ⇌ 3-Methyl-2-oxobutanoate + L-Glutamate  (cytosol)
   Genes: k141_21_8 or k141_25_4 or k141_67_34

7. Valine-pyruvate aminotransferase, EC 2.6.1.66
   3-Methyl-2-oxobutanoate + L-Alanine ⇌ Pyruvate + L-Valine  (cytosol)
   Genes: k141_168_15

8. 2-aceto-2-hydroxybutanoate synthase, EC 2.2.1.6
   2-Oxobutanoate + H+ + Pyruvate → (S)-2-Aceto-2-hydroxybutanoate + CO2  (cytosol)
   Genes: k141_3_9 or k141_75_5

9. Ketol-acid reductoisomerase (2-Acetolactate), EC 1.1.1.86
   (S)-2-Aceto-2-hydroxybutanoate + H+ + NADPH ⇌ (R)-2,3-Dihydroxy-3-methylpentanoate + NADP+  (cytosol)

10. Dihydroxy-acid dehydratase (2,3-dihydroxy-3-methylpentanoate), EC 4.2.1.9
   (R)-2,3-Dihydroxy-3-methylpentanoate → (S)-3-Methyl-2-oxopentanoate + H2O  (cytosol)

11. Acetolactate synthase, EC 2.2.1.6
   H+ + 2 Pyruvate → (S)-2-Acetolactate + CO2  (cytosol)
   Genes: k141_3_9 or k141_75_5

12. 2-isopropylmalate synthase, EC 2.3.3.13
   3-Methyl-2-oxobutanoate + Acetyl-CoA + H2O → 3-Carboxy-3-hydroxy-4-methylpentanoate + CoA + H+  (cytosol)

13. 2-isopropylmalate hydratase, EC 4.2.1.33
   2-Isopropylmaleate + H2O ⇌ 3-Carboxy-3-hydroxy-4-methylpentanoate  (cytosol)

14. Methylmalonate semialdehyde dehydrogenase, EC 1.2.1.27
   2-Methyl-3-oxopropanoate + CoA + NAD+ → CO2 + NADH + Propanoyl-CoA  (cytosol)

15. L-threonine deaminase, EC 4.3.1.19
   L-Threonine → 2-Oxobutanoate + Ammonium  (cytosol)
   Genes: k141_168_57 or k141_3_9

16. Isoleucine biosynthesi step i
   2-Oxobutanoate + Hydroxy ethyl Thiamin diphosphate → (S)-2-Aceto-2-hydroxybutanoate + Thiamine diphosphate  (cytosol)
   Genes: k141_3_9

17. Dihydroxy-acid dehydratase (2,3-dihydroxy-3-methylbutanoate), EC 4.2.1.9
   (R)-2,3-Dihydroxy-3-methylbutanoate → 3-Methyl-2-oxobutanoate + H2O  (cytosol)

18. 3-isopropylmalate dehydrogenase, EC 1.1.1.85
   3-Carboxy-2-hydroxy-4-methylpentanoate + NAD+ → 3-Carboxy-4-methyl-2-oxopentanoate + H+ + NADH  (cytosol)

19. 2-Oxo-4-methyl-3-carboxypentanoate decarboxylation, EC 1.1.1.85
   3-Carboxy-4-methyl-2-oxopentanoate + H+ → 4-Methyl-2-oxopentanoate + CO2  (cytosol)

20. 3-isopropylmalate dehydratase, EC 4.2.1.33
   3-Carboxy-2-hydroxy-4-methylpentanoate ⇌ 2-Isopropylmaleate + H2O  (cytosol)

Genes: k141_3_9, k141_75_5, k141_113_50, k141_68_11, k141_21_8, k141_25_4, k141_168_57, k141_67_34, k141_168_15

Subsystem: Valine, leucine, and isoleucine metabolism